gallate degradation III (anaerobic) in an organism or community that the file does not name
Subsystem of agita_genomic (mishakula-group/Dechloromonas_agitata_GSM), a genome-scale metabolic model of an organism or community that the file does not name. It holds 15 reactions and 10 genes.

1. ATP:propanoate phosphotransferase, EC 2.7.2.15, 2.7.2.1
   ATP-c0 + Propionate <-> ADP-c0 + Propionyl phosphate-c0  (cytosol)
   Genes: NZ_KI912532_1_1583957_1585129 or NZ_KI912532_1_1933116_1931956 or NZ_KI912532_1_2188128_2186944

2. ATP:acetate phosphotransferase, EC 2.7.2.15, 2.7.2.1
   ATP-c0 + Acetate-c0 <-> ADP-c0 + Acetylphosphate-c0  (cytosol)
   Genes: NZ_KI912532_1_1583957_1585129 or NZ_KI912532_1_1933116_1931956 or NZ_KI912532_1_2188128_2186944

3. acetyl-CoA:phosphate acetyltransferase, EC 2.3.1.8
   Phosphate-c0 + Acetyl-CoA-c0 <-> CoA-c0 + Acetylphosphate-c0  (cytosol)
   Genes: NZ_KI912532_1_1566475_1565681 or NZ_KI912532_1_1933985_1933194

4. lactoyl-CoA:propanoate CoA-transferase, EC 2.8.3.1
   Propionate + Lactoyl-CoA-c0 <-> H+-c0 + L-Lactate-c0 + Propionyl-CoA-c0  (cytosol)
   Genes: NZ_KI912532_1_441467_439833

5. rxn03798, EC 2.8.3.1
   Acetate-c0 + Lactoyl-CoA-c0 <-> H+-c0 + L-Lactate-c0 + Acetyl-CoA-c0  (cytosol)
   Genes: NZ_KI912532_1_441467_439833

6. Acetyl-CoA:propanoate CoA-transferase, EC 2.8.3.1
   Acetyl-CoA-c0 + Propionate <-> Acetate-c0 + Propionyl-CoA-c0  (cytosol)
   Genes: NZ_KI912532_1_441467_439833

7. Butanoyl-CoA:acetate CoA-transferase, EC 2.8.3.1, 2.8.3.8
   Acetate-c0 + Butyryl-CoA-c0 <-> Acetyl-CoA-c0 + Butyrate  (cytosol)
   Genes: NZ_KI912532_1_441467_439833

8. Acetoacetyl-CoA:acetate CoA-transferase, EC 2.8.3.1, 2.8.3.8
   Acetate-c0 + Acetoacetyl-CoA-c0 <-> Acetyl-CoA-c0 + Acetoacetate-c0  (cytosol)
   Genes: NZ_KI912532_1_441467_439833

9. 3-hydroxy-5-oxohexanoyl-CoA:acetate CoA-transferase, EC 2.8.3.1, 2.8.3.8
   H+-c0 + Acetyl-CoA-c0 + 3-Hydroxy-5-oxohexanoate <-> Acetate-c0 + 3-Hydroxy-5-oxohexanoyl-CoA  (cytosol)
   Genes: NZ_KI912532_1_441467_439833

10. Acyl-CoA:acetate CoA-transferase, EC 2.8.3.1, 2.8.3.8
   Acetate-c0 + Acyl-CoA-c0 -> H+-c0 + Acetyl-CoA-c0 + Alkanate  (cytosol)
   Genes: NZ_KI912532_1_441467_439833

11. Acetyl-CoA:hexanoate-CoA transferase, EC 2.8.3.1, 2.8.3.8
   Acetyl-CoA-c0 + Hexanoate-c0 <-> Acetate-c0 + Hexanoyl-CoA  (cytosol)
   Genes: NZ_KI912532_1_441467_439833

12. rxn03874, EC 4.2.1.55
   H2O-c0 + H+-c0 + Crotonyl-CoA-c0 <-> 3-Hydroxybutanoyl-CoA  (cytosol)
   Genes: NZ_KI912532_1_258952_258188 or NZ_KI912532_1_673748_674509

13. (S)-3-Hydroxybutanoyl-CoA hydro-lyase, EC 4.2.1.55
   (S)-3-Hydroxybutyryl-CoA-c0 <-> H2O-c0 + Crotonyl-CoA-c0  (cytosol)
   Genes: NZ_KI912532_1_258952_258188 or NZ_KI912532_1_673748_674509

14. (3R)-3-Hydroxybutanoyl-CoA hydro-lyase, EC 4.2.1.55
   (R)-3-Hydroxybutanoyl-CoA <-> H2O-c0 + Crotonyl-CoA-c0  (cytosol)
   Genes: NZ_KI912532_1_258952_258188 or NZ_KI912532_1_673748_674509

15. Butyryl-CoA dehydrogenase (Etf complex), EC 1.3.1.109
   2 NADH-c0 + Crotonyl-CoA-c0 + 2 Oxidizedferredoxin-c0 -> 2 NAD-c0 + Butyryl-CoA-c0 + 2 Reducedferredoxin-c0  (cytosol)
   Genes: NZ_KI912532_1_782043_783200 or NZ_KI912532_1_786535_787662

Genes: NZ_KI912532_1_1566475_1565681, NZ_KI912532_1_1933985_1933194, NZ_KI912532_1_1583957_1585129, NZ_KI912532_1_1933116_1931956, NZ_KI912532_1_2188128_2186944, NZ_KI912532_1_441467_439833, NZ_KI912532_1_258952_258188, NZ_KI912532_1_673748_674509, NZ_KI912532_1_782043_783200, NZ_KI912532_1_786535_787662